EMBL GEMs Salmonella enterica subsp enterica serovar Typhimurium str LT2: Transport, Outer Membrane
Organism: Salmonella enterica subsp enterica serovar Typhimurium str LT2
40 reactions and 31 genes.
The model file names no subsystems; reactions are grouped by the subsystem or pathway that their identifiers have in BiGG, VMH, KEGG or MetaCyc, so a group may be only a fragment of its pathway.

reaction | equation | compartment | EC | gene rule | PMID
14GLUCANtexi: 1,4-alpha-D-glucan transport via diffusion (extracellular to periplasm) irreversible | 1,4-alpha-D-glucan [extracellular space] -> 1,4-alpha-D-glucan [periplasm] | several | 2.4.1.161 | NP_463096.1 | -
4HBZtex: 4-Hydroxybenzoate transport (extracellular) | 4-Hydroxybenzoate [extracellular space] <-> 4-Hydroxybenzoate [periplasm] | several | - | NP_459280.1 or NP_462546.1 | -
ACNAMtex: N-acetylneuraminate transport via diffusion (extracellular to periplasm) | N-Acetylneuraminate [extracellular space] <-> N-Acetylneuraminate [periplasm] | several | - | NP_459974.1 or NP_460531.1 or NP_461210.1 | -
ADNtex: Adenosine transport via diffusion (extracellular to periplasm) | Adenosine [extracellular space] <-> Adenosine [periplasm] | several | - | NP_459408.1 | -
ASO4tex: Arsenate transporter (extracellular to periplasm) | Arsenate [extracellular space] <-> Arsenate [periplasm] | several | - | NP_459280.1 or NP_462546.1 | -
CHOLS_ex: CHOLS LPAREN ex RPAREN | Choline sulfate [extracellular space] <-> Choline sulfate [periplasm] | several | - | - | -
CMtpp: Chloramphenicol transport via TolC system | Chloramphenicol [periplasm] + H+ [periplasm] -> H+ [cytosol] + Chloramphenicol [extracellular space] | several | - | (NP_459346.1 and NP_459471.1 and NP_462101.3) or (NP_459347.3 and NP_461416.1 and NP_462101.3) or (NP_459470.1 and NP_459471.1 and NP_462101.3) or (NP_459471.1 and NP_461416.1 and NP_462101.3) | -
DADNtex: Deoxyadenosine transport via diffusion (extracellular to periplasm) | Deoxyadenosine [extracellular space] <-> Deoxyadenosine [periplasm] | several | - | NP_459408.1 | -
DCYTtex: Deoxycytidine transport via diffusion (extracellular to periplasm) | Deoxycytidine [extracellular space] <-> Deoxycytidine [periplasm] | several | - | NP_459408.1 | -
DDCAtexi: Fatty acid (dodecanoate) transport via facilitated irreversible diffusion (extracellular to periplasm) | Dodecanoate (n-C12:0) [extracellular space] -> Dodecanoate (n-C12:0) [periplasm] | several | - | NP_461333.1 | -
DOXRBCNtpp: Doxorubicin transport via TolC system | Doxorubicin [periplasm] + H+ [periplasm] -> H+ [cytosol] + Doxorubicin [extracellular space] | several | - | (NP_459346.1 and NP_459471.1 and NP_462101.3) or (NP_459347.3 and NP_461416.1 and NP_462101.3) or (NP_459470.1 and NP_459471.1 and NP_462101.3) or (NP_459471.1 and NP_461416.1 and NP_462101.3) | -
DURItex: Deoxyuridine transport via diffusion (extracellular to periplasm) | Deoxyuridine [extracellular space] <-> Deoxyuridine [periplasm] | several | - | NP_459408.1 | -
FE3DHBZStonex: Ferric 2,3-dihydroxybenzoylserine transport via ton system (extracellular) | Ferric 2,3-dihydroxybenzoylserine [extracellular space] + H+ [periplasm] -> H+ [cytosol] + Ferric 2,3-dihydroxybenzoylserine [periplasm] | several | - | (NP_460546.1 and NP_460696.1 and NP_462073.1 and NP_462074.1) or (NP_460696.1 and NP_461144.1 and NP_462073.1 and NP_462074.1) | -
FEENTERtonex: Fe-enterobactin transport via ton system (extracellular) | Fe-enterobactin [extracellular space] + H+ [periplasm] -> H+ [cytosol] + Fe-enterobactin [periplasm] | several | - | NP_459577.1 and NP_460696.1 and NP_462073.1 and NP_462074.1 | -
FEOXAMtonex: Ferroxamine transport via ton system (extracellular) | Ferroxamine [extracellular space] + H+ [periplasm] -> H+ [cytosol] + Ferroxamine [periplasm] | several | - | (NP_459196.1 and NP_460696.1 and NP_462073.1 and NP_462074.1) or (NP_459359.1 and NP_460696.1 and NP_462073.1 and NP_462074.1) | -
FUSAtpp: Fusidic acid transport via TolC system | Fusidic acid [periplasm] + H+ [periplasm] -> H+ [cytosol] + Fusidic acid [extracellular space] | several | - | (NP_459346.1 and NP_459471.1 and NP_462101.3) or (NP_459347.3 and NP_461416.1 and NP_462101.3) or (NP_459470.1 and NP_459471.1 and NP_462101.3) or (NP_459471.1 and NP_461416.1 and NP_462101.3) | -
GUAtex: Guanine transport via diffusion (extracellular to periplasm) | Guanine [extracellular space] <-> Guanine [periplasm] | several | - | NP_459280.1 or NP_459408.1 or NP_462546.1 | -
HDCAtexi: Hexadecanoate transport via facilitated irreversible diffusion (extracellular to periplasm) | Hexadecanoate (n-C16:0) [extracellular space] -> Hexadecanoate (n-C16:0) [periplasm] | several | - | NP_461333.1 | -
HDCEAtexi: Hexadecenoate transport via facilitated irreversible diffusion (extracellular to periplasm) | Hexadecenoate (n-C16:1) [extracellular space] -> Hexadecenoate (n-C16:1) [periplasm] | several | - | NP_461333.1 | -
HPAtex: 4-hydroxyphenylacetate transport via diffusion (extracellular to periplasm) | 4-Hydroxyphenylacetate [extracellular space] <-> 4-Hydroxyphenylacetate [periplasm] | several | - | NP_459317.1 or NP_459388.1 or NP_459974.1 or NP_460233.1 or NP_460425.3 or NP_460434.1 or NP_460531.1 or NP_461210.1 | -
INStex: Inosine transport via diffusion (extracellular to periplasm) | Inosine [extracellular space] <-> Inosine [periplasm] | several | - | NP_459408.1 | -
MALTHXtexi: Maltohexaose transport via diffusion (extracellular to periplasm) irreversible | Maltohexaose [extracellular space] -> Maltohexaose [periplasm] | several | - | NP_463096.1 | -
MALTPTtexi: MaltopentaoseMaltotriose transport via diffusion (extracellular to periplasm) irreversible | Maltopentaose [extracellular space] -> Maltopentaose [periplasm] | several | - | NP_463096.1 | -
MALTtexi: MaltoseMaltotriose transport via diffusion (extracellular to periplasm) irreversible | Maltose [extracellular space] -> Maltose [periplasm] | several | - | NP_463096.1 | -
MALTTRtexi: Maltotriose transport via diffusion (extracellular to periplasm) irreversible | Maltotriose [extracellular space] -> Maltotriose [periplasm] | several | - | NP_463096.1 | -
MALTTTRtexi: MaltotetraoseMaltotriose transport via diffusion (extracellular to periplasm) irreversible | Maltotetraose [extracellular space] -> Maltotetraose [periplasm] | several | - | NP_463096.1 | -
MINCYCtpp: Minocycline transport via TolC system | H+ [periplasm] + Minocycline [periplasm] -> H+ [cytosol] + Minocycline [extracellular space] | several | - | (NP_459346.1 and NP_459471.1 and NP_462101.3) or (NP_459347.3 and NP_461416.1 and NP_462101.3) or (NP_459470.1 and NP_459471.1 and NP_462101.3) or (NP_459471.1 and NP_461416.1 and NP_462101.3) | -
OCDCAtexi: Octadecanoate transport via facilitated irreversible diffusion (extracellular to periplasm) | Octadecanoate (n-C18:0) [extracellular space] -> Octadecanoate (n-C18:0) [periplasm] | several | - | NP_461333.1 | -
OCDCEAtexi: Octadecenoate (n-C18:1) transport via facilitated irreversible diffusion (extracellular to periplasm) | Octadecenoate (n-C18:1) [extracellular space] -> Octadecenoate (n-C18:1) [periplasm] | several | - | NP_461333.1 | -
OXFOtex: Oxalate:Formate antiporter (extracellular to periplasm) | Oxalate [extracellular space] <-> Oxalate [periplasm] | several | - | NP_459280.1 or NP_462546.1 | -
SALCHS4FEtonex: Salmochelin S4 Fe III transport via ton system extracellular | H+ [periplasm] + Salmochelin-S4-Fe-III [extracellular space] -> H+ [cytosol] + Salmochelin-S4-Fe-III [periplasm] | several | - | (NP_459577.1 and NP_460696.1 and NP_462073.1 and NP_462074.1) or (NP_459577.1 and NP_461290.1 and NP_462779.1 and NP_462780.1) or (NP_460696.1 and NP_461144.1 and NP_462073.1 and NP_462074.1) or (NP_460696.1 and NP_461704.3 and NP_462073.1 and NP_462074.1) | -
TOLtex: Toluene  outer membrane porin transport | Toluene [extracellular space] <-> Toluene [periplasm] | several | - | NP_459280.1 or NP_462546.1 | -
TTDCAtexi: Tetradecanoate transport via facilitated irreversible diffusion (extracellular to periplasm) | Tetradecanoate (n-C14:0) [extracellular space] -> Tetradecanoate (n-C14:0) [periplasm] | several | - | NP_461333.1 | -
TTDCEAtexi: Tetradecenoate transport via facilitated irreversible diffusion (extracellular to periplasm) | Tetradecenoate (n-C14:1) [extracellular space] -> Tetradecenoate (n-C14:1) [periplasm] | several | - | NP_461333.1 | -
TTRCYCtpp: Tetracycline transport via TolC system | H+ [periplasm] + Tetracycline [periplasm] -> H+ [cytosol] + Tetracycline [extracellular space] | several | - | (NP_459346.1 and NP_459471.1 and NP_462101.3) or (NP_459347.3 and NP_461416.1 and NP_462101.3) or (NP_459470.1 and NP_459471.1 and NP_462101.3) or (NP_459471.1 and NP_461416.1 and NP_462101.3) | -
URItex: Uridine transport via diffusion (extracellular to periplasm) | Uridine [extracellular space] <-> Uridine [periplasm] | several | - | NP_459408.1 | -
NOVBCNtex: Novobiocin transport via diffusion (extracellular to periplasm) | Novobiocin [extracellular space] <-> Novobiocin [periplasm] | several | - | none (spontaneous) | -
NOVBCNtpp: Novobiocin transport via TolC system | H+ [periplasm] + Novobiocin [periplasm] -> H+ [cytosol] + Novobiocin [extracellular space] | several | - | (NP_459346.1 and NP_459471.1 and NP_462101.3) or (NP_459347.3 and NP_461416.1 and NP_462101.3) or (NP_459470.1 and NP_459471.1 and NP_462101.3) or (NP_459471.1 and NP_461416.1 and NP_462101.3) | -
RFAMPtex: Rifampin transport via diffusion (extracellular to periplasm) | Rifampin [extracellular space] <-> Rifampin [periplasm] | several | - | none (spontaneous) | -
RFAMPtpp: Rifampin transport via TolC system | H+ [periplasm] + Rifampin [periplasm] -> H+ [cytosol] + Rifampin [extracellular space] | several | - | (NP_459346.1 and NP_459471.1 and NP_462101.3) or (NP_459347.3 and NP_461416.1 and NP_462101.3) or (NP_459470.1 and NP_459471.1 and NP_462101.3) or (NP_459471.1 and NP_461416.1 and NP_462101.3) | -